AGORA2 Salmonella enterica subsp enterica serovar Montevideo str 414877: Sphingolipid metabolism
Organism: Salmonella enterica subsp enterica serovar Montevideo str 414877
10 reactions and 8 genes.

1. N-Acetyl-D-galactosaminyl-(N-acetylneuraminyl)-D-galactosyl-D-glucosylceramide Hydrolase (AGAGGCERH)
   N-Acetyl-D-galactosaminyl-1,4-beta-N-acetylneuraminyl-2,3-alpha-D- galactosyl-1,4-beta-D-glucosylceramide + H2O ⇌ N-acetylneuraminate + GA2  (cytosol)
   Genes: WP_000871554.1 or SEEM877_RS24805

2. (N-Acetylneuraminyl)-D-galactosyl-D-glucosylceramide hydrolase (DGALGCH)
   beta-D-Galactosyl-1,4-beta-D-glucosylceramide + N-acetylneuraminate ⇌ alpha-N-acetylneuraminosyl-(2->3)-beta-D-galactosyl-(1->4)-beta-D-glucosylceramide(1-) + H2O  (cytosol)
   Genes: SEEM877_RS24805 or WP_000871554.1

3. Phosphatidate Phosphatase (HMR_0767), EC 3.1.3.4
   ceramide 1-phosphate(2-) + H2O → N-acylsphingosine + phosphate  (cytosol)
   Genes: WP_000830105.1

4. Sphingomyelin Synthase (Homo Sapiens) (SMS)
   N-acylsphingosine + Phosphatidylcholine → diglyceride + sphingomyelin betaine  (cytosol)
   Genes: WP_000458893.1
   MetaNetX MNXR104453

5. Sphingomyelin Phosphodiesterase (HMR_0795), EC 3.1.4.12
   H2O + sphingomyelin betaine → choline phosphate(1-) + N-acylsphingosine + H+  (cytosol)
   Genes: SEEM877_RS45625 or SEEM877_RS34375 or WP_000589383.1

6. S-Adenosyl-L-Methionine:Phosphodimethylethanolamine N-Methyltransferase (r0789), EC 2.1.1.103
   Phosphodimethylethanolamine + S-Adenosyl-L-methionine ⇌ S-Adenosyl-L-homocysteine + choline phosphate(1-)  (cytosol)
   Genes: WP_000138958.1
   KEGG R06869; MetaNetX MNXR105386

7. S-Adenosyl-L-Methionine:Methylethanolamine Phosphate N-Methyltransferase (r0788), EC 2.1.1.103
   N-methylethanolaminium phosphate(1-) + S-Adenosyl-L-methionine ⇌ Phosphodimethylethanolamine + S-Adenosyl-L-homocysteine + 2 H+  (cytosol)
   Genes: WP_000138958.1
   KEGG R06868; MetaNetX MNXR105385

8. Phosphatidate Phosphatase (HMR_0775), EC 3.1.3.4
   H2O + sphingosine 1-phosphate(1-) → phosphate + sphingosine(1+)  (cytosol)
   Genes: WP_000830105.1

9. Sialidase, Cytosol (Neu2) (NEU21)
   N-acetylneuraminosyl-D-galactosyl-N-acetyl-D-galactosaminyl-(N-acetylneuraminosyl)-D-galactosyl-D-glucosylceramide dianion + H2O → N-acetylneuraminate + ganglioside GM1  (cytosol)
   Genes: SEEM877_RS24805 or WP_000871554.1

10. 3-Sn-Phosphatidate Phosphohydrolase Sphingolipid Metabolism (r0787), EC 3.1.3.4
   H2O + (2S,3R)-2-azaniumyl-3-hydroxyoctadecyl phosphate → phosphate + sphinganine(1+)  (cytosol)
   Genes: WP_000830105.1

Genes: WP_000871554.1, SEEM877_RS24805, WP_000830105.1, SEEM877_RS45625, SEEM877_RS34375, WP_000589383.1, WP_000458893.1, WP_000138958.1